One subsystem of S_sonnei (behzadk/ParaGEM), a genome-scale metabolic model of an organism or community that the file does not name: 5 reactions and 10 genes.
The model file names no subsystems; reactions are grouped by the subsystem or pathway that their identifiers have in BiGG, VMH, KEGG or MetaCyc, so a group may be only a fragment of its pathway.

reaction | equation | compartment | EC | gene rule | PMID
Methylglyoxal synthase | Dihydroxyacetone phosphate -> Methylglyoxal + Phosphate | cytosol | 4.2.3.3 | EFZ51230_1 or EFZ54472_1 (can also be spontaneous) | -
Aldose reductase (methylglyoxal) | H+ + Methylglyoxal + Nicotinamide adenine dinucleotide phosphate - reduced -> Acetol + Nicotinamide adenine dinucleotide phosphate | cytosol | 1.1.1.- | EFZ51688_1 or EFZ52054_1 or EFZ53831_1 or EFZ53841_1 | -
D-Lactaldehyde:NAD+ 1-oxidoreductase | H+ + Methylglyoxal + Nicotinamide adenine dinucleotide - reduced -> D-Lactaldehyde + Nicotinamide adenine dinucleotide | cytosol | 1.1.1.79 | EFZ53131_1 | -
Lactoylglutathione lyase | Reduced glutathione + Methylglyoxal -> (R)-S-Lactoylglutathione | cytosol | 4.4.1.5 | EFZ54888_1 | -
Hydroxyacylglutathione hydrolase | H2O + (R)-S-Lactoylglutathione -> Reduced glutathione + H+ + D-Lactate | cytosol | 3.1.2.6 | EFZ51187_1 or EFZ51693_1 | -

Subsystem: Methylglyoxal Metabolism